One subsystem of Diaphorobacter-nitroreducens (paromita98/RECONSTRUCTION-OF-GENOME-SCALE-METABOLIC-MODEL), a genome-scale metabolic model of Diaphorobacter nitroreducens: 7 reactions and 6 genes.

1. meso-2,6-diaminoheptanedioate carboxy-lyase (L-lysine-forming), EC 4.1.1.20
   H+ + meso-2,6-Diaminopimelate → CO2 + L-Lysine  (cytosol)
   Genes: NZ_CP016278_1_2449427_2450677

2. ATP:L-aspartate 4-phosphotransferase, EC 2.7.2.4
   ATP + L-Aspartate ⇌ ADP + 4-Phospho-L-aspartate  (cytosol)
   Genes: NZ_CP016278_1_603804_605039

3. L-Aspartate-4-semialdehyde:NADP+ oxidoreductase (phosphorylating), EC 1.2.1.11
   Phosphate + NADP + L-Aspartate4-semialdehyde ⇌ H+ + NADPH + 4-Phospho-L-aspartate  (cytosol)
   Genes: NZ_CP016278_1_189354_188239

4. L-Aspartate-4-semialdehyde hydro-lyase (adding pyruvate and cyclizing), EC 4.3.3.7, 4.2.1.52
   Pyruvate + L-Aspartate4-semialdehyde → H2O + H+ + (2S,4S)-4-Hydroxy-2,3,4,5-tetrahydrodipicolinate  (cytosol)
   Genes: NZ_CP016278_1_2234261_2235103

5. 2,3,4,5-Tetrahydrodipicolinate:NAD+ oxidoreductase, EC 1.17.1.8, 1.3.1.26
   H+ + NADH + (2S,4S)-4-Hydroxy-2,3,4,5-tetrahydrodipicolinate → H2O + NAD + tetrahydrodipicolinate  (cytosol)
   Genes: NZ_CP016278_1_3534729_3535520

6. 2,3,4,5-Tetrahydrodipicolinate:NADP+ oxidoreductase, EC 1.17.1.8, 1.3.1.26
   H+ + NADPH + (2S,4S)-4-Hydroxy-2,3,4,5-tetrahydrodipicolinate → H2O + NADP + tetrahydrodipicolinate  (cytosol)
   Genes: NZ_CP016278_1_3534729_3535520

7. meso-2,6-diaminoheptanedioate:NADP+ oxidoreductase (deaminating), EC 1.4.1.16
   H2O + NADP + meso-2,6-Diaminopimelate ⇌ H+ + NH3 + NADPH + L-2-Amino-6-oxopimelate  (cytosol)
   Genes: NZ_CP016278_1_542266_541292

Subsystem: L-lysine biosynthesis III